BiGGr 562_29139: Arginine and proline metabolism
Organism: Escherichia coli (genome 562.29139)
38 reactions and 38 genes.
The model file names no subsystems; reactions are grouped by the subsystem or pathway that their identifiers have in BiGG, VMH, KEGG or MetaCyc, so a group may be only a fragment of its pathway.

reaction | equation | compartment | EC | gene rule | PMID
acetylornithine deacetylase | N(2)-acetyl-L-ornithine + H2O => acetate + L-ornithinium(1+) | cytosol | 3.5.1.14, 3.5.1.16 | MJBMFKBN_00601 | -
ornithine carbamoyltransferase | carbamoyl phosphate(2-) + L-ornithinium(1+) <=> L-citrulline + hydron + phosphate | cytosol | - | MJBMFKBN_00256 or MJBMFKBN_00256 | -
argininosuccinate synthase | L-aspartate(1-) + ATP(4-) + L-citrulline => adenosine 5'-monophosphate(2-) + (N(omega)-L-arginino)succinate(1-) + hydron + diphosphate(3-) | cytosol | 6.3.4.5 | MJBMFKBN_01414 | -
argininosuccinate lyase | (N(omega)-L-arginino)succinate(1-) <=> L-argininium(1+) + fumarate(2-) | cytosol | 4.3.2.1 | MJBMFKBN_00598 | -
arginine decarboxylase | L-argininium(1+) + hydron => agmatinium(2+) + CO2 | cytosol | 4.1.1.19 | MJBMFKBN_00406 | -
agmatinase | agmatinium(2+) + H2O => 1,4-butanediammonium + carbamimidic acid | cytosol | 3.5.3.11 | MJBMFKBN_01746 | -
Putrescine Transaminase | 2-oxoglutarate(2-) + 1,4-butanediammonium => 4-ammoniobutanal + L-glutamate(1-) | cytosol | 2.6.1.29, 2.6.1.82 | MJBMFKBN_01507 | -
Aminobutyraldehyde dehydrogenase | 4-ammoniobutanal + H2O + NAD(1-) => gamma-aminobutyric acid + 2 hydron + NADH(2-) | cytosol | 1.2.1.-, 1.2.1.19, 1.2.1.3 | MJBMFKBN_03265 | -
4-aminobutyrate transaminase | gamma-aminobutyric acid + 2-oxoglutarate(2-) => L-glutamate(1-) + 4-oxobutanoate | cytosol | 2.6.1.19 | MJBMFKBN_02040 | -
acetylornithine transaminase | N(2)-acetyl-L-ornithine + 2-oxoglutarate(2-) <=> 2-acetamido-5-oxopentanoate + L-glutamate(1-) | cytosol | 2.6.1.11 | MJBMFKBN_03017 or MJBMFKBN_01228 or MJBMFKBN_02040 | -
N-acetyl-g-glutamyl-phosphate reductase | 2-acetamido-5-oxopentanoate + NADP(3-) + phosphate <=> N-acetyl-L-gamma-glutamyl phosphate(3-) + hydron + NADPH(4-) | cytosol | 1.2.1.38 | MJBMFKBN_00600 | -
glutamate-5-semialdehyde dehydrogenase | L-gamma-glutamyl phosphate(2-) + hydron + NADPH(4-) => L-glutamic 5-semialdehyde zwitterion + NADP(3-) + phosphate | cytosol | 1.2.1.41 | MJBMFKBN_04619 | -
L-glutamate 5-semialdehyde dehydratase (spontaneous) | L-glutamic 5-semialdehyde zwitterion => (S)-1-pyrroline-5-carboxylate + H2O + hydron | cytosol | - | none (spontaneous) | -
adenosylmethionine decarboxylase | (S)-S-adenosyl-L-methionine + hydron => S-adenosylmethioninaminium + CO2 | cytosol | 4.1.1.50 | MJBMFKBN_04750 | -
spermidine synthase | S-adenosylmethioninaminium + 1,4-butanediammonium => 5'-S-methyl-5'-thioadenosine + hydron + spermidine(3+) | cytosol | 2.5.1.16 | MJBMFKBN_04749 | -
methylthioadenosine nucleosidase | 5'-S-methyl-5'-thioadenosine + H2O => S-methyl-5-thio-D-ribofuranose + adenine | cytosol | 3.2.2.16, 3.2.2.9 | MJBMFKBN_04706 | -
pyrroline-5-carboxylate reductase | (S)-1-pyrroline-5-carboxylate + 2 hydron + NADPH(4-) => NADP(3-) + L-proline | cytosol | 1.5.1.2 | MJBMFKBN_04518 | -
succinate-semialdehyde dehydrogenase (NADP) | H2O + NADP(3-) + 4-oxobutanoate => 2 hydron + NADPH(4-) + succinate(2-) | cytosol | 1.2.1.16, 1.2.1.79 | MJBMFKBN_03208 or MJBMFKBN_02041 | -
Succinylarginine dihydrolase | 2 H2O + 2 hydron + N(2)-(3-carboxylatopropionyl)-L-arginine(1-) => CO2 + 2 ammonium + N(2)-succinyl-L-ornithinate(1-) | cytosol | 3.5.3.23 | MJBMFKBN_03020 | -
Succinylornithine transaminase | 2-oxoglutarate(2-) + N(2)-succinyl-L-ornithinate(1-) => L-glutamate(1-) + N-succinyl-L-glutamic 5-semialdehyde(2-) | cytosol | 2.6.1.81 | MJBMFKBN_03017 | -
glutamate 5-kinase | ATP(4-) + L-glutamate(1-) => ADP(3-) + L-gamma-glutamyl phosphate(2-) | cytosol | 2.7.2.11 | MJBMFKBN_04620 | -
N-acetylglutamate synthase | acetyl-CoA(4-) + L-glutamate(1-) => N-acetyl-L-glutamate(2-) + coenzyme A(4-) + hydron | cytosol | 2.3.1.1 | MJBMFKBN_01850 | -
acetylglutamate kinase | N-acetyl-L-glutamate(2-) + ATP(4-) => N-acetyl-L-gamma-glutamyl phosphate(3-) + ADP(3-) | cytosol | 2.7.2.8 | MJBMFKBN_00599 | -
Ornithine Decarboxylase | hydron + L-ornithinium(1+) => CO2 + 1,4-butanediammonium | cytosol | 4.1.1.17 | MJBMFKBN_01716 or MJBMFKBN_04227 | -
Succinylglutamic semialdehyde dehydrogenase | H2O + NAD(1-) + N-succinyl-L-glutamic 5-semialdehyde(2-) => 2 hydron + NADH(2-) + N-(3-carboxylatopropanoyl)-L-glutamate(3-) | cytosol | 1.2.1.71 | MJBMFKBN_03019 | -
Succinylglutamate desuccinylase | H2O + N-(3-carboxylatopropanoyl)-L-glutamate(3-) => L-glutamate(1-) + succinate(2-) | cytosol | 3.5.1.96 | MJBMFKBN_03021 | -
Proline dehydrogenase (q8) | L-proline + ubiquinone-8 => (S)-1-pyrroline-5-carboxylate + hydron + ubiquinol-8 | cytosol | - | MJBMFKBN_03775 | -
1-pyrroline-5-carboxylate dehydrogenase | (S)-1-pyrroline-5-carboxylate + 2 H2O + NAD(1-) => L-glutamate(1-) + hydron + NADH(2-) | cytosol | 1.2.1.88, 1.5.1.12 | MJBMFKBN_03775 | -
Glutathionylspermidine synthetase | ATP(4-) + glutathionate(1-) + spermidine(3+) => ADP(3-) + glutathionylspermidinium(2+) + hydron + phosphate | cytosol | 6.3.1.8, 6.3.1.9 | MJBMFKBN_01602 | -
Glutathionylspermidine amidase | glutathionylspermidinium(2+) + H2O => glutathionate(1-) + spermidine(3+) | cytosol | 3.5.1.-, 3.5.1.78 | MJBMFKBN_01602 | -
Spermidine acetyltransferase | acetyl-CoA(4-) + spermidine(3+) => N(1)-acetylspermidinium(2+) + coenzyme A(4-) + hydron | cytosol | 2.3.1.57 | MJBMFKBN_03187 | -
Spermidine acetyltransferase (N8) | acetyl-CoA(4-) + spermidine(3+) => coenzyme A(4-) + hydron + N(8)-acetylspermidinium(2+) | cytosol | 2.3.1.57, 2.6.1.29 | MJBMFKBN_03187 | -
aminopropylcadaverine synthase | cadaverine(2+) + S-adenosylmethioninaminium => 5'-S-methyl-5'-thioadenosine + hydron + aminopropylcadaverine(3+) | cytosol | 2.5.1, 2.5.1.16 | MJBMFKBN_04749 | -
succinate-semialdehyde dehydrogenase (NAD) | H2O + NAD(1-) + 4-oxobutanoate => 2 hydron + NADH(2-) + succinate(2-) | cytosol | 1.2.1.16, 1.2.1.24 | MJBMFKBN_03208 | -
Arginine succinyltransferase | L-argininium(1+) + succinyl-CoA(5-) => coenzyme A(4-) + hydron + N(2)-(3-carboxylatopropionyl)-L-arginine(1-) | cytosol | 2.3.1.109 | MJBMFKBN_03018 | -
carbamoyl-phosphate synthase (glutamine-hydrolysing) | 2 ATP(4-) + L-glutamine + H2O + hydrogencarbonate => 2 ADP(3-) + carbamoyl phosphate(2-) + L-glutamate(1-) + 2 hydron + phosphate | cytosol | 6.3.5.5 | MJBMFKBN_04845 and MJBMFKBN_04844 | -
arginine decarboxylase | L-argininium(1+) + hydron => agmatinium(2+) + CO2 | periplasm | 4.1.1.19 | MJBMFKBN_01744 | -
aminopeptidase (pro-gly) | H2O + L-prolinylglycine zwitterion => glycine + L-proline | cytosol | - | MJBMFKBN_02188 or MJBMFKBN_03841 or MJBMFKBN_00250 or MJBMFKBN_04625 | -